Model Exported from COBRA Toolbox (hongzhonglu/yeast_GEM_multi_omics_analysis): Sphingolipid metabolism
Organism: Saccharomyces cerevisiae S288C
13 reactions and 5 genes.

reaction | equation | compartment | EC | gene rule | PMID
r_0259: ceramide-1 hydroxylase (24C) | ceramide-1 (C24) + H+ + NADPH + oxygen => ceramide-2 (C24) + H2O + NADP(+) | cytoplasm | - | SUR2 [YDR297W] | -
r_0267: ceramide-3 synthase (24C) | ceramide-2 (C24) + H+ + NADPH + oxygen => ceramide-3 (C24) + H2O + NADP(+) | cytoplasm | - | SCS7 [YMR272C] | -
r_0269: ceramide-4 synthase (24C) | ceramide-3 (C24) + H+ + NADPH + oxygen => ceramide-4 (C24) + H2O + NADP(+) | cytoplasm | - | SCS7 [YMR272C] | -
r_0260: ceramide-1 hydroxylase (24C) | ceramide-1 (C24) + H+ + NADPH + oxygen => ceramide-2' (C24) + H2O + NADP(+) | cytoplasm | - | SCS7 [YMR272C] | -
r_0261: ceramide-1 hydroxylase (26C) | ceramide-1 (C26) + H+ + NADPH + oxygen => ceramide-2 (C26) + H2O + NADP(+) | cytoplasm | - | SUR2 [YDR297W] | -
r_0268: ceramide-3 synthase (26C) | ceramide-2 (C26) + H+ + NADPH + oxygen => ceramide-3 (C26) + H2O + NADP(+) | cytoplasm | - | SCS7 [YMR272C] | -
r_0270: ceramide-4 synthase (26C) | ceramide-3 (C26) + H+ + NADPH + oxygen => ceramide-4 (C26) + H2O + NADP(+) | cytoplasm | - | SCS7 [YMR272C] | -
r_0262: ceramide-1 hydroxylase (26C) | ceramide-1 (C26) + H+ + NADPH + oxygen => ceramide-2' (C26) + H2O + NADP(+) | cytoplasm | - | SCS7 [YMR272C] | -
r_1004: sphingoid base-phosphate phosphatase (phytosphingosine 1-phosphate) | H2O + phytosphingosine 1-phosphate => phosphate + phytosphingosine | cytoplasm | - | LCB3 [YJL134W] or YSR3 [YKR053C] | -
r_1005: sphingoid base-phosphate phosphatase (sphinganine 1-phosphatase) | H2O + sphinganine 1-phosphate => phosphate + sphinganine | cytoplasm | - | LCB3 [YJL134W] or YSR3 [YKR053C] | -
r_0922: phytosphingosine synthesis | H+ + NADPH + oxygen + sphinganine => H2O + NADP(+) + phytosphingosine | cytoplasm | - | SUR2 [YDR297W] | -
r_4295: 2-Propyn-1-al:NAD+ oxidoreductase | H2O + NAD + 2-Propynal <=> 2 H+ + NADH + Propynoate | cytoplasm | - | HFD1 [YMR110C] | -
r_4300: 3alpha,7alpha-Dihydroxy-5beta-cholestan-26-al:NAD+ oxidoreductase | H2O + NAD + 3alpha,7alpha-Dihydroxy-5beta-cholestan-26-al <=> 2 H+ + NADH + 3alpha,7alpha-Dihydroxy-5beta-cholestanate | cytoplasm | - | HFD1 [YMR110C] | -